Methionine Metabolism in an organism or community that the file does not name
Subsystem of ST31246_grampos_2022gapclosed (jeremymchacon/comets_protocols), a genome-scale metabolic model of an organism or community that the file does not name. It holds 21 reactions and 21 genes.
The model file names no subsystems; reactions are grouped by the subsystem or pathway that their identifiers have in BiGG, VMH, KEGG or MetaCyc, so a group may be only a fragment of its pathway.

- Acetyl-CoA + L-Homoserine <-> CoA + O Acetyl L homoserine in the cytosol. Homoserine O trans acetylase (EC 2.3.1.31), encoded by ST2698415442.
- Hydrogen sulfide + O Acetyl L homoserine -> Acetate + H+ + L-Homocysteine in the cytosol. O acetylhomoserine  thiol  lyase (EC 2.5.1.49), encoded by ST2698412313.
- S-Adenosyl-L-homocysteine + H2O <-> Adenosine + L-Homocysteine in the cytosol. Adenosylhomocysteinase (EC 3.3.1.1), encoded by G_ST2698407777 or ST2698413148.
- L-Homocysteine + L-Serine -> L-Cystathionine + H2O in the cytosol. Cystathionine beta synthase (EC 4.2.1.22), encoded by G_ST2698413079 or ST2698415610.
- L-Cystathionine + H2O -> 2-Oxobutanoate + L-Cysteine + Ammonium in the cytosol. Cystathionine g lyase (EC 4.4.1.1), encoded by ST2698415327.
- L-Cysteine + O Acetyl L homoserine -> Acetate + L-Cystathionine + H+ in the cytosol. Metb1 (EC 2.5.1.48), encoded by ST2698412313.
- L-Cystathionine + H2O -> L-Homocysteine + Ammonium + Pyruvate in the cytosol. Cystathionine b-lyase (EC 4.4.1.8), encoded by G_ST2698408683 or ST2698412313.
- S-Adenosyl-L-methionine + L-Homocysteine -> S-Adenosyl-L-homocysteine + H+ + L-Methionine in the cytosol. Homocysteine S-methyltransferase (EC 2.1.1.10), encoded by G_ST2698409822 or ST2698411629.
- S-Adenosyl-L-homocysteine + H2O -> Adenine + S-Ribosyl-L-homocysteine in the cytosol. S-adenosylhomocysteine nucleosidase (EC 3.2.2.9), encoded by G_ST2698410520 or ST2698414280.
- S-Adenosyl-L-methionine + Cytosine <-> S-Adenosyl-L-homocysteine + H+ + 5-Methylcytosine in the cytosol. Cytosine 5 methyltransferase (EC 2.1.1.37), no gene assigned.
- ATP + H2O + L-Methionine -> S-Adenosyl-L-methionine + Phosphate + Diphosphate in the cytosol. Methionine adenosyltransferase (EC 2.5.1.6), encoded by ST2698415119.
- H2O + L-Methionine -> 2-Oxobutanoate + Ammonium + Methanethiol in the cytosol. Methionine g lyase (EC 4.4.1.11), encoded by ST2698415327.
- Hydrogen peroxide + L-Methionine -> H2O + L-Methionine Sulfoxide in the cytosol. Methionine oxidation (spontaneous), spontaneous (no gene).
- L-Methionine Sulfoxide + Reduced thioredoxin -> H2O + L-Methionine + Oxidized thioredoxin in the cytosol. L-methionine-S-oxide reductase (EC 1.8.4.14), encoded by G_ST2698408598 or ST2698410528 or ST2698412277 or ST2698415648.
- Hydrogen peroxide + L-Methionine -> H2O + L-methionine-R-sulfoxide in the cytosol. Methionine oxidation 2 (spontaneous), spontaneous (no gene).
- L-methionine-R-sulfoxide + Reduced thioredoxin -> H2O + L-Methionine + Oxidized thioredoxin in the cytosol. L-methionine-R-sulfoxide reductase (EC 1.8.4.14), encoded by G_ST2698409910 or ST2698410528 or ST2698412277 or ST2698415648.
- 5-Methyltetrahydrofolate + L-Homocysteine -> H+ + L-Methionine + 5,6,7,8-Tetrahydrofolate in the cytosol. Methionine synthase (EC 2.1.1.13), encoded by ST2698414918.
- L-Cysteine + O-Succinyl-L-homoserine -> L-Cystathionine + H+ + Succinate in the cytosol. O-succinylhomoserine lyase (L-cysteine) (EC 2.5.1.48), encoded by G_ST2698411055 or ST2698412313 or ST2698415327.
- L-Homoserine + Succinyl-CoA -> CoA + O-Succinyl-L-homoserine in the cytosol. Homoserine O-succinyltransferase (EC 2.3.1.46), no gene assigned.
- Hydrogen sulfide + O-Succinyl-L-homoserine -> H+ + L-Homocysteine + Succinate in the cytosol. O-succinylhomoserine lyase (H2S) (EC 2.5.1.48), encoded by G_ST2698412313 or ST2698415327.
- H2O + O-Succinyl-L-homoserine -> 2-Oxobutanoate + H+ + Ammonium + Succinate in the cytosol. O succinylhomoserine lyase  elimination   reversible (EC 4.2.99.9), encoded by G_ST2698411055 or ST2698412313 or ST2698415327.